2-amino-3-carboxymuconate semialdehyde degradation to 2-hydroxypentadienoate in an organism or community that the file does not name
Subsystem of GCA_000828055.2 (dienerlab/2026_strain_course), a genome-scale metabolic model of an organism or community that the file does not name. It holds 3 reactions and 13 genes.

1. 2-Amino-3-carboxymuconate semialdehyde carboxy-lyase, EC 4.1.1.45
   2 H+ + 2-Amino-3-carboxymuconate semialdehyde → CO2 + 2-Aminomuconate semialdehyde  (cytosol)
   Genes: CP010523_2_4943
   KEGG R04323; MetaNetX MNXR102410

2. 2-Aminomuconate semialdehyde:NAD+ 6-oxidoreductase, EC 1.2.1.32
   H2O + NAD + 2-Aminomuconate semialdehyde ⇌ 3 H+ + NADH + o-Aminomuconate  (cytosol)
   Genes: CP010523_2_1108 or CP010523_2_1277 or CP010523_2_2298 or CP010523_2_2304 or CP010523_2_2751 or CP010523_2_2806 or CP010523_2_3358 or CP010523_2_3364 or CP010523_2_3783 or CP010523_2_3837 or CP010523_2_4123 or CP010523_2_4450

3. 2-hydroxy-5-methyl-cis,cis-muconic semialdehyde:NAD+ 6-oxidoreductase, EC 1.2.1.32
   H2O + NAD + 2-Hydroxy-5-methyl-cis,cis-muconic semialdehyde ⇌ 2 H+ + NADH + 2-Hydroxy-5-methyl-cis,cis-muconate  (cytosol)
   Genes: CP010523_2_1108 or CP010523_2_1277 or CP010523_2_2298 or CP010523_2_2304 or CP010523_2_2751 or CP010523_2_2806 or CP010523_2_3358 or CP010523_2_3364 or CP010523_2_3783 or CP010523_2_3837 or CP010523_2_4123 or CP010523_2_4450

Genes: CP010523_2_1108, CP010523_2_1277, CP010523_2_2298, CP010523_2_2304, CP010523_2_2751, CP010523_2_2806, CP010523_2_3358, CP010523_2_3364, CP010523_2_3783, CP010523_2_3837, CP010523_2_4123, CP010523_2_4450, CP010523_2_4943